Cardiolipin Biosynthesis CL(18:4(6Z,9Z,12Z,15Z)/18:0/18:0/18:1(9Z)) (SMP0219481)

Organism: Homo sapiens
Category: Metabolite Pathway / Metabolic

Summary:
Cardiolipin (CL) is an important component of the inner mitochondrial membrane where it constitutes about 20% of the total lipid composition. It is essential for the optimal function of numerous enzymes that are involved in mitochondrial energy metabolism (Wikipedia). Cardiolipin biosynthesis occurs mainly in the mitochondria, but there also exists an alternative synthesis route for CDP-diacylglycerol that takes place in the endoplasmic reticulum. This second route may supplement this pathway. All membrane-localized enzymes are coloured dark green in the image. First, dihydroxyacetone phosphate (or glycerone phosphate) from glycolysis is used by the cytosolic enzyme glycerol-3-phosphate dehydrogenase [NAD(+)] to synthesize sn-glycerol 3-phosphate. Second, the mitochondrial outer membrane enzyme glycerol-3-phosphate acyltransferase esterifies an acyl-group to the sn-1 position of sn-glycerol 3-phosphate to form 1-acyl-sn-glycerol 3-phosphate (lysophosphatidic acid or LPA). Third, the enzyme 1-acyl-sn-glycerol-3-phosphate acyltransferase converts LPA into phosphatidic acid (PA or 1,2-diacyl-sn-glycerol 3-phosphate) by esterifying an acyl-group to the sn-2 position of the glycerol backbone. PA is then transferred to the inner mitochondrial membrane to continue cardiolipin synthesis. Fourth, magnesium-dependent phosphatidate cytidylyltransferase catalyzes the conversion of PA into CDP-diacylglycerol. Fifth, CDP-diacylglycerol--glycerol-3-phosphate 3-phosphatidyltransferase synthesizes phosphatidylglycerophosphate (PGP). Sixth, phosphatidylglycerophosphatase and protein-tyrosine phosphatase dephosphorylates PGP to form phosphatidylglycerol (PG). Last, cardiolipin synthase catalyzes the synthesis of cardiolipin by transferring a phosphatidyl group from a second CDP-diacylglycerol to PG. It requires a divalent metal cation cofactor.

Reactions among these elements:
1. Dihydroxyacetone phosphate + NADH => Glycerol 3-phosphate + NAD; enzyme: Glycerol-3-phosphate dehydrogenase [NAD(+)], cytoplasmic (GPD1)
2. Stearidonoyl-CoA + Glycerol 3-phosphate => Coenzyme A + LysoPA(18:4(6Z,9Z,12Z,15Z)/0:0); enzyme: Glycerol-3-phosphate acyltransferase (GPAM)

Proteins:
Glycerol-3-phosphate dehydrogenase [NAD(+)], cytoplasmic (GPD1, P21695); 1-Acyl-sn-glycerol-3-phosphate acyltransferase epsilon (AGPAT5, Q9NUQ2); Phosphatidate cytidylyltransferase 2 (CDS2, O95674); CDP-diacylglycerol--glycerol-3-phosphate 3-phosphatidyltransferase, mitochondrial (PGS1, Q32NB8); Phosphatidylglycerophosphatase and protein-tyrosine phosphatase 1 (PTPMT1, Q8WUK0); Cardiolipin synthase (CRLS1, Q9UJA2); Glycerol-3-phosphate acyltransferase

Genes in the diagram:
GPAM

Metabolites:
CDP-DG(18:0/18:1(9Z)); Coenzyme A; Cytidine monophosphate; Cytidine triphosphate; Dihydroxyacetone phosphate; Glycerol 3-phosphate; Hydrogen Ion; LysoPA(18:4(6Z,9Z,12Z,15Z)/0:0); NAD; NADH; PA(18:4(6Z,9Z,12Z,15Z)/18:0); PG(16:0/16:0); Phosphate; Pyrophosphate; Stearidonoyl-CoA; Stearoyl-CoA; Water

References:
PMID 16678169, PMID 21173190, PMID 22409430, PMID 18238778, PMID 24549054, PMID 7772607, PMID 14702039, PMID 17974005